HB (cumbof/muODE): lactose degradation III
Organism: an organism or community that the file does not name
6 reactions and 2 genes.

1. Lactose galactohydrolase, EC 3.2.1.108
   H2O + LACT -> D-Glucose + Galactose  (cytosol)
   Genes: DS996842_1_284 or DS996846_1_38

2. Lactose galactohydrolase, EC 3.2.1.108
   H2O + beta-Lactose -> beta-D-Glucose + beta D-Galactose  (cytosol)

3. Lactose galactohydrolase, EC 3.2.1.108
   H2O + LACT -> Galactose + ALPHA-D-GLUCOSE  (cytosol)
   Genes: DS996842_1_284 or DS996846_1_38

4. Lactose galactohydrolase, EC 3.2.1.108
   H2O + LACT -> beta D-Galactose + ALPHA-D-GLUCOSE  (cytosol)

5. Lactase, EC 3.2.1.108
   H2O + LACT -> beta-D-Glucose + beta D-Galactose  (cytosol)

6. Lactose galactohydrolase, EC 3.2.1.108
   H2O + beta-Lactose -> D-Glucose + Galactose  (cytosol)